One subsystem of 515621.3 (emmamglass/PATHGENN), a genome-scale metabolic model of Clostridium botulinum Ba4 str. 657: 4 reactions and 3 genes.
The model file names no subsystems; reactions are grouped by the subsystem or pathway that their identifiers have in BiGG, VMH, KEGG or MetaCyc, so a group may be only a fragment of its pathway.
Identifiers like top:TOPB45_0628 are KEGG genes, often of other species, which seem to stand in for this genome's matching genes.

reaction | equation | compartment | EC | gene rule | PMID
1D-myo-Inositol 1-phosphate phosphohydrolase | Inositol 1-phosphate + H2O => L-Inositol + Phosphate | cytosol | 3.1.3.25 | top:TOPB45_0628 | -
1D-myo-Inositol 4-phosphate phosphohydrolase | Inositol 4-phosphate + H2O => Phosphate + L-Inositol | cytosol | 3.1.3.25 | top:TOPB45_0628 | -
D-Chiro-Inositol:Nad+ Oxidoreductase | (+)-chiro-inositol + NAD <=> (2R,3R,4S,5S,6R)-2,3,4,5,6-pentahydroxycyclohexanone + NADH + H+ | cytosol | 1.1.1.18, 1.1.1.369 | arf:AR1Y2_2785 | -
scyllo-inositol:NADP+ oxidoreductase | scyllo-Inositol + NADP <=> NADPH + H+ + 2-Inosose | cytosol | 1.1.1.-, 1.1.1.371 | cbi:CLJ_B2208 | -

Genes: top:TOPB45_0628, arf:AR1Y2_2785, cbi:CLJ_B2208

Subsystem: Inositol phosphate metabolism